Model Exported from COBRA Toolbox (emilpaulitz/PCM): fatty acid synthesis
Organism: an organism or community that the file does not name
67 reactions and 22 genes.

reaction | equation | compartment | EC | gene rule | PMID
A-CoA carboxylase | Adenosine 5-triphosphate + [FA0705] CoA 2:0 [Acetyl coenzyme A] + Bicarbonate + 0.65969 prot_G00463 + 0.449197 prot_G01437 + 0.20909 prot_G01466 + 0.513437 prot_P56765 => Adenosine 5-diphosphate + Orthophosphate + H+, proton + [FA0705] CoA 3:1;O2 [Malonyl-Coenzyme A] | chloroplast | 6.4.1.2 | ATSah_0_2G38210 and ATSah_0_5G23240 and ATSah_0_5G35400 and AtCg00500 | -
enoyl-(acyl carrier protein) reductase | [FA0706] 4:1(2E)-acp [But-2-enoyl-(acyl-carrier-protein)] + Nicotinamide adenine dinucleotide - reduced + H+, proton + 0.447002 prot_standard => [FA0706] 4:0-acp [Butyryl-(acyl-carrier-protein)] + Nicotinamide adenine dinucleotide | chloroplast | 1.3.1.9 | - | -
ketoacyl-(ACP) synthase I | [FA0706] 4:0-acp [Butyryl-(acyl-carrier-protein)] + H+, proton + Malonyl-acyl-carrier-protein + 0.0211101 prot_G01248 => holo-[acyl-carrier-protein] + CO2, carbon dioxide + [FA0706] 6:1;O-acp [3-Oxohexanoyl-(acyl-carrier-protein)] | chloroplast | 2.3.1.41 | ATSah_0_5G45010 | -
malonyl-CoA:[acyl-carrier-protein] S-malonyltransferase | [FA0705] CoA 3:1;O2 [Malonyl-Coenzyme A] + holo-[acyl-carrier-protein] + 0.00562078 prot_G00610 => Malonyl-acyl-carrier-protein + Coenzyme A | chloroplast | 2.3.1.39, 2.3.1.85, 2.3.1.86, 2.3.1.- | ATSah_0_2G30510 | -
ketoacyl-(ACP) synthase III | [FA0705] CoA 2:0 [Acetyl coenzyme A] + H+, proton + Malonyl-acyl-carrier-protein + 0.351994 prot_G00300 => [FA0706] 4:0-acp [Acetoacetyl-(acyl-carrier-protein)] + CO2, carbon dioxide + Coenzyme A | chloroplast | 2.3.1.180 | ATSah_0_1G55330 | -
3-oxoacyl-(acyl-carrier-protein) reductase | [FA0706] 4:0-acp [Acetoacetyl-(acyl-carrier-protein)] + Nicotinamide adenine dinucleotide phosphate - reduced + H+, proton + 0.0223866 prot_G00168 => Nicotinamide adenine dinucleotide phosphate + [FA0706] 4:0;3OH-acp [(3R)-3-Hydroxybutanoyl-(acyl-carrier-protein)] | chloroplast | 1.1.1.100 | ATSah_0_1G32540 | -
3-hydroxyacyl-(acyl-carrier-protein) dehydratase | [FA0706] 4:0;3OH-acp [(3R)-3-Hydroxybutanoyl-(acyl-carrier-protein)] + 0.922723 prot_G00520 => [FA0706] 4:1(2E)-acp [But-2-enoyl-(acyl-carrier-protein)] + H2O, water | chloroplast | 4.2.1.59 | ATSah_0_2G23310 | -
acyl-ACP Thioesterase | H2O, water + [FA0706] 16:0-acp [Hexadecanoyl-[acyl-carrier-protein]] + 1.74689 prot_G00022 => H+, proton + holo-[acyl-carrier-protein] + [FA0101] FA 16:0 | chloroplast | 3.1.2.14 | ATSah_0_1G17320 | -
enoyl-(acyl carrier protein) reductase | Nicotinamide adenine dinucleotide - reduced + H+, proton + [FA0706] 6:1(2E)-acp [trans-Hex-2-enoyl-(acyl-carrier-protein)] + 0.447002 prot_standard => [FA0706] 6:0-acp [Hexanoyl-(acyl-carrier-protein)] + Nicotinamide adenine dinucleotide | chloroplast | 1.3.1.9 | - | -
ketoacyl-(ACP) synthase I | H+, proton + Malonyl-acyl-carrier-protein + [FA0706] 6:0-acp [Hexanoyl-(acyl-carrier-protein)] + 0.0211101 prot_G01248 => holo-[acyl-carrier-protein] + CO2, carbon dioxide + [FA0706] 8:1;O-acp [3-Oxooctanoyl-(acyl-carrier-protein)] | chloroplast | 2.3.1.41 | ATSah_0_5G45010 | -
dodecanoyl-[acyl-carrier-protein] hydrolase (reversible) | H+, proton + holo-[acyl-carrier-protein] + Dodecanoic acid + 146.683 prot_Q42561 => H2O, water + [FA0706] 12:0-acp [Lauroyl-(acyl-carrier-protein)] | chloroplast | 3.1.2.21 | At3g25110 | -
acyl-ACP Thioesterase | H2O, water + [FA0706] 16:0-acp [Hexadecanoyl-[acyl-carrier-protein]] + 1.56396 prot_G00896 => H+, proton + holo-[acyl-carrier-protein] + [FA0101] FA 16:0 | chloroplast | 3.1.2.14 | ATSah_0_3G34110 | -
enoyl-(acyl carrier protein) reductase | Nicotinamide adenine dinucleotide - reduced + H+, proton + [FA0706] 8:1(2E)-acp [trans-Oct-2-enoyl-(acyl-carrier-protein)] + 0.447002 prot_standard => [FA0706] 8:0-acp [Octanoyl-(acyl-carrier-protein)] + Nicotinamide adenine dinucleotide | chloroplast | 1.3.1.9 | - | -
ketoacyl-(ACP) synthase I | H+, proton + Malonyl-acyl-carrier-protein + [FA0706] 8:0-acp [Octanoyl-(acyl-carrier-protein)] + 0.0211101 prot_G01248 => holo-[acyl-carrier-protein] + CO2, carbon dioxide + [FA0706] 10:1;O-acp [3-Oxodecanoyl-(acyl-carrier-protein)] | chloroplast | 2.3.1.41 | ATSah_0_5G45010 | -
dodecanoyl-[acyl-carrier-protein] hydrolase (reversible) | H+, proton + holo-[acyl-carrier-protein] + Dodecanoic acid + 3.57146 prot_Q9SV64 => H2O, water + [FA0706] 12:0-acp [Lauroyl-(acyl-carrier-protein)] | chloroplast | 3.1.2.21 | At4g13050 | -
acyl-ACP Thioesterase | H2O, water + [FA0706] 18:0-acp [Stearoyl-(acyl-carrier-protein)] + 1.74689 prot_G00022 => H+, proton + holo-[acyl-carrier-protein] + [FA0101] FA 18:0 | chloroplast | 3.1.2.14 | ATSah_0_1G17320 | -
enoyl-(acyl carrier protein) reductase | Nicotinamide adenine dinucleotide - reduced + H+, proton + [FA0706] 10:1(2E)-acp [10:1(2E)-acp [trans-Dec-2-enoyl-(acyl-carrier-protein)]] + 0.447002 prot_standard => [FA0706] 10:0-acp [Decanoyl-(acyl-carrier-protein)] + Nicotinamide adenine dinucleotide | chloroplast | 1.3.1.9 | - | -
ketoacyl-(ACP) synthase I | H+, proton + Malonyl-acyl-carrier-protein + [FA0706] 10:0-acp [Decanoyl-(acyl-carrier-protein)] + 0.0211101 prot_G01248 => holo-[acyl-carrier-protein] + CO2, carbon dioxide + [FA0706] 12:1;O-acp [3-Oxododecanoyl-(acyl-carrier-protein)] | chloroplast | 2.3.1.41 | ATSah_0_5G45010 | -
octanoyl-[acyl-carrier protein] hydrolase (reversible) | holo-[acyl-carrier-protein] + Octanoic acid + 0.447002 prot_standard => H2O, water + [FA0706] 8:0-acp [Octanoyl-(acyl-carrier-protein)] | chloroplast | 3.1.2.21 | - | -
acyl-ACP Thioesterase | H2O, water + [FA0706] 18:0-acp [Stearoyl-(acyl-carrier-protein)] + 1.56396 prot_G00896 => H+, proton + holo-[acyl-carrier-protein] + [FA0101] FA 18:0 | chloroplast | 3.1.2.14 | ATSah_0_3G34110 | -
enoyl-(acyl carrier protein) reductase | Nicotinamide adenine dinucleotide - reduced + H+, proton + [FA0706] 12:1(2E)-acp [trans-Dodec-2-enoyl-(acyl-carrier-protein)] + 0.447002 prot_standard => [FA0706] 12:0-acp [Lauroyl-(acyl-carrier-protein)] + Nicotinamide adenine dinucleotide | chloroplast | 1.3.1.9 | - | -
ketoacyl-(ACP) synthase I | H+, proton + Malonyl-acyl-carrier-protein + [FA0706] 12:0-acp [Lauroyl-(acyl-carrier-protein)] + 0.0211101 prot_G01248 => holo-[acyl-carrier-protein] + CO2, carbon dioxide + [FA0706] 14:1;O-acp [3-Oxotetradecanoyl-(acyl-carrier-protein)] | chloroplast | 2.3.1.41 | ATSah_0_5G45010 | -
decanoyl-[acyl-carrier protein] hydrolase (reversible) | H+, proton + holo-[acyl-carrier-protein] + Decanoic acid + 0.447002 prot_standard => H2O, water + [FA0706] 10:0-acp [Decanoyl-(acyl-carrier-protein)] | chloroplast | 3.1.2.21 | - | -
acyl-ACP Thioesterase | H2O, water + [FA0706] 18:1(9Z)-acp [Oleoyl-(acyl-carrier-protein)] + 1.74689 prot_G00022 => H+, proton + holo-[acyl-carrier-protein] + [FA0101] FA 18:1(9Z) | chloroplast | 3.1.2.14 | ATSah_0_1G17320 | -
enoyl-(acyl carrier protein) reductase | Nicotinamide adenine dinucleotide - reduced + H+, proton + [FA0706] 14:1(2E)-acp [trans-Tetradec-2-enoyl-(acyl-carrier-protein)] + 0.447002 prot_standard => [FA0706] 14:0-acp [Tetradecanoyl-(acyl-carrier-protein)] + Nicotinamide adenine dinucleotide | chloroplast | 1.3.1.9 | - | -
ketoacyl-(ACP) synthase I | H+, proton + Malonyl-acyl-carrier-protein + [FA0706] 14:0-acp [Tetradecanoyl-(acyl-carrier-protein)] + 0.0211101 prot_G01248 => holo-[acyl-carrier-protein] + CO2, carbon dioxide + [FA0706] 16:1;O-acp [3-Oxohexadecanoyl-(acyl-carrier-protein)] | chloroplast | 2.3.1.41 | ATSah_0_5G45010 | -
3-oxoacyl-(acyl-carrier-protein) reductase | Nicotinamide adenine dinucleotide phosphate - reduced + H+, proton + [FA0706] 16:1;O-acp [3-Oxohexadecanoyl-(acyl-carrier-protein)] + 0.0223866 prot_G00168 => Nicotinamide adenine dinucleotide phosphate + [FA0706] 16:0;O-acp [(3R)-3-Hydroxypalmitoyl-(acyl-carrier-protein)] | chloroplast | 1.1.1.100 | ATSah_0_1G32540 | -
3-hydroxyacyl-(acyl-carrier-protein) dehydratase | [FA0706] 16:0;O-acp [(3R)-3-Hydroxypalmitoyl-(acyl-carrier-protein)] + 0.922723 prot_G00520 => H2O, water + [FA0706] 16:1(2E)-acp [trans-Hexadec-2-enoyl-(acyl-carrier-protein)] | chloroplast | 4.2.1.59 | ATSah_0_2G23310 | -
acyl-ACP Thioesterase | H2O, water + [FA0706] 18:1(9Z)-acp [Oleoyl-(acyl-carrier-protein)] + 1.56396 prot_G00896 => H+, proton + holo-[acyl-carrier-protein] + [FA0101] FA 18:1(9Z) | chloroplast | 3.1.2.14 | ATSah_0_3G34110 | -
enoyl-(acyl carrier protein) reductase | Nicotinamide adenine dinucleotide - reduced + H+, proton + [FA0706] 16:1(2E)-acp [trans-Hexadec-2-enoyl-(acyl-carrier-protein)] + 0.447002 prot_standard => [FA0706] 16:0-acp [Hexadecanoyl-[acyl-carrier-protein]] + Nicotinamide adenine dinucleotide | chloroplast | 1.3.1.9 | - | -
ketoacyl-(ACP) synthase II | H+, proton + Malonyl-acyl-carrier-protein + [FA0706] 16:0-acp [Hexadecanoyl-[acyl-carrier-protein]] + 0.447002 prot_standard => holo-[acyl-carrier-protein] + CO2, carbon dioxide + [FA0706] 18:1;O-acp [3-Oxostearoyl-(acyl-carrier-protein)] | chloroplast | 2.3.1.179 | - | -
3-oxoacyl-(acyl-carrier-protein) reductase | Nicotinamide adenine dinucleotide phosphate - reduced + H+, proton + [FA0706] 18:1;O-acp [3-Oxostearoyl-(acyl-carrier-protein)] + 0.0223866 prot_G00168 => Nicotinamide adenine dinucleotide phosphate + [FA0706] 18:0;O-acp [(R)-3-Hydroxyoctadecanoyl-(acyl-carrier-protein)] | chloroplast | 1.1.1.100 | ATSah_0_1G32540 | -
3-hydroxyacyl-(acyl-carrier-protein) dehydratase | [FA0706] 18:0;O-acp [(R)-3-Hydroxyoctadecanoyl-(acyl-carrier-protein)] + 0.922723 prot_G00520 => H2O, water + [FA0706] 18:1(2E)-acp [trans-Octadec-2-enoyl-(acyl-carrier-protein)] | chloroplast | 4.2.1.59 | ATSah_0_2G23310 | -
dodecanoyl-[acyl-carrier-protein] hydrolase | H2O, water + [FA0706] 12:0-acp [Lauroyl-(acyl-carrier-protein)] + 0.00288514 prot_Q42561 => H+, proton + holo-[acyl-carrier-protein] + Dodecanoic acid | chloroplast | 3.1.2.21 | At3g25110 | -
enoyl-(acyl carrier protein) reductase | Nicotinamide adenine dinucleotide - reduced + H+, proton + [FA0706] 18:1(2E)-acp [trans-Octadec-2-enoyl-(acyl-carrier-protein)] + 0.447002 prot_standard => [FA0706] 18:0-acp [Stearoyl-(acyl-carrier-protein)] + Nicotinamide adenine dinucleotide | chloroplast | 1.3.1.9 | - | -
stearoyl-(acyl-carrier-protein) 9-desaturase | O2, oxygen + 2 H+, proton + 2 Reduced ferredoxin + [FA0706] 18:0-acp [Stearoyl-(acyl-carrier-protein)] + 12.6023 prot_G00078 => 2 H2O, water + 2 Oxidized ferredoxin + [FA0706] 18:1(9Z)-acp [Oleoyl-(acyl-carrier-protein)] | chloroplast | 1.14.19.2 | ATSah_0_1G42260 | -
dodecanoyl-[acyl-carrier-protein] hydrolase | H2O, water + [FA0706] 12:0-acp [Lauroyl-(acyl-carrier-protein)] + 0.00298494 prot_Q9SV64 => H+, proton + holo-[acyl-carrier-protein] + Dodecanoic acid | chloroplast | 3.1.2.21 | At4g13050 | -
3-oxoacyl-(acyl-carrier-protein) reductase | Nicotinamide adenine dinucleotide phosphate - reduced + H+, proton + [FA0706] 6:1;O-acp [3-Oxohexanoyl-(acyl-carrier-protein)] + 0.0223866 prot_G00168 => Nicotinamide adenine dinucleotide phosphate + [FA0706] 6:0;O-acp [(R)-3-Hydroxyhexanoyl-(acyl-carrier-protein)] | chloroplast | 1.1.1.100 | ATSah_0_1G32540 | -
3-hydroxyacyl-(acyl-carrier-protein) dehydratase | [FA0706] 6:0;O-acp [(R)-3-Hydroxyhexanoyl-(acyl-carrier-protein)] + 0.922723 prot_G00520 => H2O, water + [FA0706] 6:1(2E)-acp [trans-Hex-2-enoyl-(acyl-carrier-protein)] | chloroplast | 4.2.1.59 | ATSah_0_2G23310 | -
octanoyl-[acyl-carrier protein] hydrolase | H2O, water + [FA0706] 8:0-acp [Octanoyl-(acyl-carrier-protein)] + 0.447002 prot_standard => holo-[acyl-carrier-protein] + Octanoic acid | chloroplast | 3.1.2.21 | - | -
decanoyl-[acyl-carrier protein] hydrolase | H2O, water + [FA0706] 10:0-acp [Decanoyl-(acyl-carrier-protein)] + 0.447002 prot_standard => H+, proton + holo-[acyl-carrier-protein] + Decanoic acid | chloroplast | 3.1.2.21 | - | -
3-oxoacyl-(acyl-carrier-protein) reductase | Nicotinamide adenine dinucleotide phosphate - reduced + H+, proton + [FA0706] 8:1;O-acp [3-Oxooctanoyl-(acyl-carrier-protein)] + 0.0223866 prot_G00168 => Nicotinamide adenine dinucleotide phosphate + [FA0706] 8:1;O-acp [(3R)-3-Hydroxyoctanoyl-(acyl-carrier-protein)] | chloroplast | 1.1.1.100 | ATSah_0_1G32540 | -
3-hydroxyacyl-(acyl-carrier-protein) dehydratase | [FA0706] 8:1;O-acp [(3R)-3-Hydroxyoctanoyl-(acyl-carrier-protein)] + 0.922723 prot_G00520 => H2O, water + [FA0706] 8:1(2E)-acp [trans-Oct-2-enoyl-(acyl-carrier-protein)] | chloroplast | 4.2.1.59 | ATSah_0_2G23310 | -
tetradecanoyl-[acyl-carrier protein] hydrolase | H2O, water + [FA0706] 14:0-acp [Tetradecanoyl-(acyl-carrier-protein)] + 1.8649 prot_Q42561 => holo-[acyl-carrier-protein] + Tetradecanoic acid | chloroplast | 3.1.2.14 | At3g25110 | -
tetradecanoyl-[acyl-carrier protein] hydrolase | H2O, water + [FA0706] 14:0-acp [Tetradecanoyl-(acyl-carrier-protein)] + 1.92941 prot_Q9SV64 => holo-[acyl-carrier-protein] + Tetradecanoic acid | chloroplast | 3.1.2.14 | At4g13050 | -
3-hydroxyacyl-(acyl-carrier-protein) dehydratase | [FA0706] 8:1;O-acp [(3R)-3-Hydroxyoctanoyl-(acyl-carrier-protein)] + 0.918124 prot_G01253 => H2O, water + [FA0706] 8:1(2E)-acp [trans-Oct-2-enoyl-(acyl-carrier-protein)] | chloroplast | 4.2.1.59 | ATSah_0_5G18470 | -
3-oxoacyl-(acyl-carrier-protein) reductase | Nicotinamide adenine dinucleotide phosphate - reduced + H+, proton + [FA0706] 10:1;O-acp [3-Oxodecanoyl-(acyl-carrier-protein)] + 0.0223866 prot_G00168 => Nicotinamide adenine dinucleotide phosphate + [FA0706] 10:0;O-acp [(R)-3-Hydroxydecanoyl-(acyl-carrier-protein)] | chloroplast | 1.1.1.100 | ATSah_0_1G32540 | -
3-hydroxyacyl-(acyl-carrier-protein) dehydratase | [FA0706] 10:0;O-acp [(R)-3-Hydroxydecanoyl-(acyl-carrier-protein)] + 0.922723 prot_G00520 => H2O, water + [FA0706] 10:1(2E)-acp [10:1(2E)-acp [trans-Dec-2-enoyl-(acyl-carrier-protein)]] | chloroplast | 4.2.1.59 | ATSah_0_2G23310 | -
3-hydroxyacyl-(acyl-carrier-protein) dehydratase | [FA0706] 10:0;O-acp [(R)-3-Hydroxydecanoyl-(acyl-carrier-protein)] + 0.918124 prot_G01253 => H2O, water + [FA0706] 10:1(2E)-acp [10:1(2E)-acp [trans-Dec-2-enoyl-(acyl-carrier-protein)]] | chloroplast | 4.2.1.59 | ATSah_0_5G18470 | -
3-oxoacyl-(acyl-carrier-protein) reductase | Nicotinamide adenine dinucleotide phosphate - reduced + H+, proton + [FA0706] 12:1;O-acp [3-Oxododecanoyl-(acyl-carrier-protein)] + 0.0223866 prot_G00168 => Nicotinamide adenine dinucleotide phosphate + [FA0706] 12:0;O-acp [(R)-3-Hydroxydodecanoyl-(acyl-carrier-protein)] | chloroplast | 1.1.1.100 | ATSah_0_1G32540 | -
3-hydroxyacyl-(acyl-carrier-protein) dehydratase | [FA0706] 12:0;O-acp [(R)-3-Hydroxydodecanoyl-(acyl-carrier-protein)] + 0.922723 prot_G00520 => H2O, water + [FA0706] 12:1(2E)-acp [trans-Dodec-2-enoyl-(acyl-carrier-protein)] | chloroplast | 4.2.1.59 | ATSah_0_2G23310 | -
3-hydroxyacyl-(acyl-carrier-protein) dehydratase | [FA0706] 12:0;O-acp [(R)-3-Hydroxydodecanoyl-(acyl-carrier-protein)] + 0.918124 prot_G01253 => H2O, water + [FA0706] 12:1(2E)-acp [trans-Dodec-2-enoyl-(acyl-carrier-protein)] | chloroplast | 4.2.1.59 | ATSah_0_5G18470 | -
3-oxoacyl-(acyl-carrier-protein) reductase | Nicotinamide adenine dinucleotide phosphate - reduced + H+, proton + [FA0706] 14:1;O-acp [3-Oxotetradecanoyl-(acyl-carrier-protein)] + 0.0223866 prot_G00168 => Nicotinamide adenine dinucleotide phosphate + [FA0706] 14:0;O-acp [(3R)-3-Hydroxytetradecanoyl-(acyl-carrier-protein)] | chloroplast | 1.1.1.100 | ATSah_0_1G32540 | -
3-hydroxyacyl-(acyl-carrier-protein) dehydratase | [FA0706] 14:0;O-acp [(3R)-3-Hydroxytetradecanoyl-(acyl-carrier-protein)] + 0.922723 prot_G00520 => H2O, water + [FA0706] 14:1(2E)-acp [trans-Tetradec-2-enoyl-(acyl-carrier-protein)] | chloroplast | 4.2.1.59 | ATSah_0_2G23310 | -
3-hydroxyacyl-(acyl-carrier-protein) dehydratase | [FA0706] 14:0;O-acp [(3R)-3-Hydroxytetradecanoyl-(acyl-carrier-protein)] + 0.918124 prot_G01253 => H2O, water + [FA0706] 14:1(2E)-acp [trans-Tetradec-2-enoyl-(acyl-carrier-protein)] | chloroplast | 4.2.1.59 | ATSah_0_5G18470 | -
stearoyl-(acyl-carrier-protein) 9-desaturase | O2, oxygen + 2 H+, proton + 2 Reduced ferredoxin + [FA0706] 18:0-acp [Stearoyl-(acyl-carrier-protein)] + 13.0661 prot_G00485 => 2 H2O, water + 2 Oxidized ferredoxin + [FA0706] 18:1(9Z)-acp [Oleoyl-(acyl-carrier-protein)] | chloroplast | 1.14.19.2 | ATSah_0_2G43880 | -
stearoyl-(acyl-carrier-protein) 9-desaturase | O2, oxygen + 2 H+, proton + 2 Reduced ferredoxin + [FA0706] 18:0-acp [Stearoyl-(acyl-carrier-protein)] + 13.5207 prot_G00936 => 2 H2O, water + 2 Oxidized ferredoxin + [FA0706] 18:1(9Z)-acp [Oleoyl-(acyl-carrier-protein)] | chloroplast | 1.14.19.2 | ATSah_0_3G11680 | -
stearoyl-(acyl-carrier-protein) 9-desaturase | O2, oxygen + 2 H+, proton + 2 Reduced ferredoxin + [FA0706] 18:0-acp [Stearoyl-(acyl-carrier-protein)] + 13.1436 prot_G00774 => 2 H2O, water + 2 Oxidized ferredoxin + [FA0706] 18:1(9Z)-acp [Oleoyl-(acyl-carrier-protein)] | chloroplast | 1.14.19.2 | ATSah_0_3G11690 | -
stearoyl-(acyl-carrier-protein) 9-desaturase | O2, oxygen + 2 H+, proton + 2 Reduced ferredoxin + [FA0706] 18:0-acp [Stearoyl-(acyl-carrier-protein)] + 12.9573 prot_G00864 => 2 H2O, water + 2 Oxidized ferredoxin + [FA0706] 18:1(9Z)-acp [Oleoyl-(acyl-carrier-protein)] | chloroplast | 1.14.19.2 | ATSah_0_3G11700 | -
stearoyl-(acyl-carrier-protein) 9-desaturase | O2, oxygen + 2 H+, proton + 2 Reduced ferredoxin + [FA0706] 18:0-acp [Stearoyl-(acyl-carrier-protein)] + 13.111 prot_G01404 => 2 H2O, water + 2 Oxidized ferredoxin + [FA0706] 18:1(9Z)-acp [Oleoyl-(acyl-carrier-protein)] | chloroplast | 1.14.19.2 | ATSah_0_5G23890 | -
stearoyl-(acyl-carrier-protein) 9-desaturase | O2, oxygen + 2 H+, proton + 2 Reduced ferredoxin + [FA0706] 18:0-acp [Stearoyl-(acyl-carrier-protein)] + 12.9464 prot_G01525 => 2 H2O, water + 2 Oxidized ferredoxin + [FA0706] 18:1(9Z)-acp [Oleoyl-(acyl-carrier-protein)] | chloroplast | 1.14.19.2 | ATSah_0_5G23900 | -
3-hydroxyacyl-(acyl-carrier-protein) dehydratase | [FA0706] 6:0;O-acp [(R)-3-Hydroxyhexanoyl-(acyl-carrier-protein)] + 0.918124 prot_G01253 => H2O, water + [FA0706] 6:1(2E)-acp [trans-Hex-2-enoyl-(acyl-carrier-protein)] | chloroplast | 4.2.1.59 | ATSah_0_5G18470 | -
3-hydroxyacyl-(acyl-carrier-protein) dehydratase | [FA0706] 18:0;O-acp [(R)-3-Hydroxyoctadecanoyl-(acyl-carrier-protein)] + 0.918124 prot_G01253 => H2O, water + [FA0706] 18:1(2E)-acp [trans-Octadec-2-enoyl-(acyl-carrier-protein)] | chloroplast | 4.2.1.59 | ATSah_0_5G18470 | -
3-hydroxyacyl-(acyl-carrier-protein) dehydratase | [FA0706] 16:0;O-acp [(3R)-3-Hydroxypalmitoyl-(acyl-carrier-protein)] + 0.918124 prot_G01253 => H2O, water + [FA0706] 16:1(2E)-acp [trans-Hexadec-2-enoyl-(acyl-carrier-protein)] | chloroplast | 4.2.1.59 | ATSah_0_5G18470 | -
3-hydroxyacyl-(acyl-carrier-protein) dehydratase | [FA0706] 4:0;3OH-acp [(3R)-3-Hydroxybutanoyl-(acyl-carrier-protein)] + 0.918124 prot_G01253 => [FA0706] 4:1(2E)-acp [But-2-enoyl-(acyl-carrier-protein)] + H2O, water | chloroplast | 4.2.1.59 | ATSah_0_5G18470 | -
malonyl-CoA:[acyl-carrier-protein] S-malonyltransferase (reversible) | Malonyl-acyl-carrier-protein + Coenzyme A + 0.00562078 prot_G00610 => [FA0705] CoA 3:1;O2 [Malonyl-Coenzyme A] + holo-[acyl-carrier-protein] | chloroplast | 2.3.1.39, 2.3.1.85, 2.3.1.86, 2.3.1.- | ATSah_0_2G30510 | -
A-CoA carboxylase | Adenosine 5-triphosphate + [FA0705] CoA 2:0 [Acetyl coenzyme A] + Bicarbonate + 0.65969 prot_G00463 + 0.449197 prot_G01437 + 0.238834 prot_G01475 + 0.513437 prot_P56765 => Adenosine 5-diphosphate + Orthophosphate + H+, proton + [FA0705] CoA 3:1;O2 [Malonyl-Coenzyme A] | chloroplast | 6.4.1.2 | ATSah_0_2G38210 and ATSah_0_5G24040 and ATSah_0_5G35400 and AtCg00500 | -

Genes: ATSah_0_2G38210, ATSah_0_5G23240, ATSah_0_5G35400, AtCg00500, ATSah_0_5G24040, ATSah_0_1G17320, ATSah_0_3G34110, ATSah_0_2G23310, ATSah_0_5G18470, ATSah_0_1G32540, ATSah_0_1G55330, ATSah_0_5G45010, ATSah_0_2G30510, At3g25110, At4g13050, ATSah_0_1G42260, ATSah_0_2G43880, ATSah_0_3G11680, ATSah_0_3G11690, ATSah_0_3G11700, ATSah_0_5G23890, ATSah_0_5G23900